O-Antigen nucleotide sugar biosynthesis - Pseudomonas sp. KU43P
KEGG pathway pskp00541
Organism: Pseudomonas sp. KU43P (Prokaryotes > Bacteria > other Gammaproteobacteria > Pseudomonas)
The steps and any description are KEGG's general ones. This genome's genes are matched to them by orthology.
Only part of this genome's gene assignments is listed here.
Class: Metabolism > Glycan biosynthesis and metabolism

ADP-LDmanHep biosynthesis, sedoheptulose-7P => ADP-LDmanHep (module M00064, complete in this genome):
1) Sedoheptulose 7-phosphate <=> D-glycero-beta-D-manno-Heptose 7-phosphate (R05645, EC 5.3.1.28). Catalysed by D-sedoheptulose 7-phosphate isomerase: gmhA (KU43P_44150).
2) D-glycero-beta-D-manno-Heptose 7-phosphate => D-glycero-beta-D-manno-Heptose 1,7-bisphosphate. ATP + D-glycero-beta-D-manno-Heptose 7-phosphate <=> ADP + D-glycero-beta-D-manno-Heptose 1,7-bisphosphate (R05646, EC 2.7.1.167). Catalysed by D-beta-D-heptose 7-phosphate kinase / D-beta-D-heptose 1-phosphate adenosyltransferase: hldE (KU43P_04770).
3) D-glycero-beta-D-manno-Heptose 1,7-bisphosphate => D-glycero-beta-D-manno-Heptose 1-phosphate. Reaction R05647.
4) D-glycero-beta-D-manno-Heptose 1-phosphate => ADP-D-glycero-beta-D-manno-heptose. ATP + D-glycero-beta-D-manno-Heptose 1-phosphate <=> Diphosphate + ADP-D-glycero-beta-D-manno-heptose (R05644, EC 2.7.7.70). Catalysed by D-beta-D-heptose 7-phosphate kinase / D-beta-D-heptose 1-phosphate adenosyltransferase: hldE.
5) ADP-D-glycero-beta-D-manno-heptose <=> ADP-L-glycero-beta-D-manno-heptose (R05176, EC 5.1.3.20). Catalysed by ADP-L-glycero-D-manno-heptose 6-epimerase: hldD (KU43P_25860).

UDP-ManNAc3NAcA biosynthesis, UDP-GlcNAc => UDP-ManNAc3NAcA (module M01035, complete in this genome):
1) UDP-N-acetyl-alpha-D-glucosamine => UDP-N-acetyl-2-amino-2-deoxy-D-glucuronate. UDP-N-acetyl-alpha-D-glucosamine + 2 NAD+ + H2O <=> UDP-N-acetyl-2-amino-2-deoxy-D-glucuronate + 2 NADH + 2 H+ (R00421, EC 1.1.1.136). Catalysed by UDP-N-acetyl-D-glucosamine dehydrogenase: wbpA (KU43P_39610).
2) UDP-N-acetyl-2-amino-2-deoxy-D-glucuronate => UDP-2-acetamido-2-deoxy-alpha-D-ribo-hex-3-uluronate. UDP-N-acetyl-2-amino-2-deoxy-D-glucuronate + NAD+ <=> UDP-2-acetamido-2-deoxy-alpha-D-ribo-hex-3-uluronate + NADH + H+ (R10140, EC 1.1.1.335). Catalysed by UDP-N-acetyl-2-amino-2-deoxyglucuronate dehydrogenase: wbpB (KU43P_39600).
3) UDP-2-acetamido-2-deoxy-alpha-D-ribo-hex-3-uluronate => UDP-2-acetamido-3-amino-2,3-dideoxy-alpha-D-glucuronate. UDP-2-acetamido-2-deoxy-alpha-D-ribo-hex-3-uluronate + L-Glutamate <=> UDP-2-acetamido-3-amino-2,3-dideoxy-alpha-D-glucuronate + 2-Oxoglutarate (R10141, EC 2.6.1.98). Catalysed by UDP-2-acetamido-2-deoxy-ribo-hexuluronate aminotransferase: wbpE (KU43P_39570).
4) UDP-2-acetamido-3-amino-2,3-dideoxy-alpha-D-glucuronate => UDP-2,3-diacetamido-2,3-dideoxy-alpha-D-glucuronate. Reaction R10100.
5) UDP-2,3-diacetamido-2,3-dideoxy-alpha-D-glucuronate <=> UDP-2,3-diacetamido-2,3-dideoxy-alpha-D-mannuronate (R09600, EC 5.1.3.23). Catalysed by UDP-GlcNAc3NAcA epimerase: wbpI (KU43P_39500).

CMP-KDO biosynthesis, ribulose-5P => CMP-KDO (module M00063, complete in this genome):
1) D-Ribulose 5-phosphate <=> D-Arabinose 5-phosphate. Reaction R01530.
2) D-Arabinose 5-phosphate => 3-Deoxy-D-manno-octulosonate 8-phosphate. 3-Deoxy-D-manno-octulosonate 8-phosphate + Orthophosphate <=> Phosphoenolpyruvate + D-Arabinose 5-phosphate + H2O (R03254, EC 2.5.1.55). Catalysed by 2-dehydro-3-deoxyphosphooctonate aldolase (KDO 8-P synthase): kdsA (KU43P_39370).
3) 3-Deoxy-D-manno-octulosonate 8-phosphate => 3-Deoxy-D-manno-octulosonate. 3-Deoxy-D-manno-octulosonate 8-phosphate + H2O <=> 3-Deoxy-D-manno-octulosonate + Orthophosphate (R03350, EC 3.1.3.45). Catalysed by 3-deoxy-D-manno-octulosonate 8-phosphate phosphatase (KDO 8-P phosphatase): KU43P_09880.
4) 3-Deoxy-D-manno-octulosonate => CMP-3-deoxy-D-manno-octulosonate. CTP + 3-Deoxy-D-manno-octulosonate <=> Diphosphate + CMP-3-deoxy-D-manno-octulosonate (R03351, EC 2.7.7.38). Catalysed by 3-deoxy-manno-octulosonate cytidylyltransferase (CMP-KDO synthetase): kdsB (KU43P_38650).

dTDP-L-Rha biosynthesis, Glc-1P => dTDP-L-Rha (module M00793, complete in this genome):
1) D-Glucose 1-phosphate => dTDP-glucose. dTTP + D-Glucose 1-phosphate <=> Diphosphate + dTDP-glucose (R02328, EC 2.7.7.24). Catalysed by glucose-1-phosphate thymidylyltransferase: rmlA (KU43P_39410).
2) dTDP-glucose => dTDP-4-oxo-6-deoxy-D-glucose. dTDP-glucose <=> dTDP-4-oxo-6-deoxy-D-glucose + H2O (R06513, EC 4.2.1.46). Catalysed by dTDP-glucose 4,6-dehydratase: rmlB (KU43P_39420).
3) dTDP-4-oxo-6-deoxy-D-glucose <=> dTDP-4-dehydro-beta-L-rhamnose (R06514, EC 5.1.3.13). Catalysed by dTDP-4-dehydrorhamnose 3,5-epimerase: rfbC-2 (KU43P_50190).
4) dTDP-4-dehydro-beta-L-rhamnose => dTDP-L-rhamnose. Reaction R02777.

CDP-Abe biosynthesis, Glc-1P => CDP-Abe (module M01030, partly present):
1) D-Glucose 1-phosphate <=> CDP-glucose. CTP + D-Glucose 1-phosphate <=> Diphosphate + CDP-glucose (R00956, EC 2.7.7.33). Catalysed by glucose-1-phosphate cytidylyltransferase: rfbF (KU43P_15400).
2) CDP-glucose => CDP-4-dehydro-6-deoxy-D-glucose. CDP-glucose <=> CDP-4-dehydro-6-deoxy-D-glucose + H2O (R02426, EC 4.2.1.45). Catalysed by CDP-glucose 4,6-dehydratase: rfbG (KU43P_15410).
3) CDP-4-dehydro-6-deoxy-D-glucose => CDP-4-dehydro-3,6-dideoxy-D-glucose. CDP-4-dehydro-3,6-dideoxy-D-glucose + NAD+ + H2O <=> CDP-4-dehydro-6-deoxy-D-glucose + NADH + H+ (R03391, EC 1.17.1.1). Catalysed by CDP-4-dehydro-6-deoxyglucose reductase, E1: rfbH (KU43P_15420). Alternatively: CDP-4-dehydro-3,6-dideoxy-D-glucose + NADP+ + H2O <=> CDP-4-dehydro-6-deoxy-D-glucose + NADPH + H+ (R03392, EC 1.17.1.1). Catalysed by CDP-4-dehydro-6-deoxyglucose reductase, E1: rfbH.
4) CDP-4-dehydro-3,6-dideoxy-D-glucose => CDP-abequose. Reaction R08711.

GDP-DDmanHep biosynthesis, sedoheptulose-7P => GDP-DDmanHep (module M01028, partly present):
1) Sedoheptulose 7-phosphate <=> D-glycero-alpha-D-manno-Heptose 7-phosphate (R09769, EC 5.3.1.28). Catalysed by D-sedoheptulose 7-phosphate isomerase: gmhA.
2) D-glycero-alpha-D-manno-Heptose 7-phosphate => D-glycero-alpha-D-manno-Heptose 1,7-bisphosphate. Reaction R09770.
3) D-glycero-alpha-D-manno-Heptose 1,7-bisphosphate => D-glycero-alpha-D-manno-Heptose 1-phosphate. Reaction R09771.
4) D-glycero-alpha-D-manno-Heptose 1-phosphate => GDP-D-glycero-alpha-D-manno-heptose. D-glycero-alpha-D-manno-Heptose 1-phosphate + GTP <=> GDP-D-glycero-alpha-D-manno-heptose + Diphosphate (R09772, EC 2.7.7.71). Catalysed by D-glycero-alpha-D-manno-heptose 1-phosphate guanylyltransferase: hddC (KU43P_15430).

Further reactions:
D-Mannose 1-phosphate <=> GDP-mannose. GTP + D-Mannose 1-phosphate <=> Diphosphate + GDP-mannose (R00885, EC 2.7.7.13). Catalysed by mannose-1-phosphate guanylyltransferase / mannose-6-phosphate isomerase: KU43P_37270.
D-Glucose 1-phosphate <=> UDP-glucose. UTP + D-Glucose 1-phosphate <=> Diphosphate + UDP-glucose (R00289, EC 2.7.7.9). Catalysed by UTP--glucose-1-phosphate uridylyltransferase: galU (KU43P_33360).
UDP-2,3-diacetamido-2,3-dideoxy-alpha-D-mannuronate <=> UDP-2,3-dideoxy-2-acetamido-3-acetamidino-alpha-D-mannuronic acid (R12586). Catalysed by aminotransferase: wbpG (KU43P_39520).
N-Acetyl-alpha-D-glucosamine 1-phosphate => UDP-N-acetyl-alpha-D-glucosamine. UTP + N-Acetyl-alpha-D-glucosamine 1-phosphate <=> Diphosphate + UDP-N-acetyl-alpha-D-glucosamine (R00416, EC 2.7.7.23). Catalysed by bifunctional UDP-N-acetylglucosamine pyrophosphorylase / glucosamine-1-phosphate N-acetyltransferase: glmU (KU43P_52780).

Modules complete in this genome:
CMP-KDO biosynthesis, ribulose-5P => CMP-KDO (M00063)
ADP-LDmanHep biosynthesis, sedoheptulose-7P => ADP-LDmanHep (M00064)
dTDP-L-Rha biosynthesis, Glc-1P => dTDP-L-Rha (M00793)
UDP-ManNAc3NAcA biosynthesis, UDP-GlcNAc => UDP-ManNAc3NAcA (M01035)
